Riboflavin metabolism in Moorella thermoacetica ATCC 39073
Subsystem of KBase model GCF_000013105.1, a genome-scale metabolic model of Moorella thermoacetica ATCC 39073. It holds 9 reactions and 5 genes.
The model file names no subsystems; reactions are grouped by the subsystem or pathway that their identifiers have in BiGG, VMH, KEGG or MetaCyc, so a group may be only a fragment of its pathway.

1. D-ribulose 5-phosphate formate-lyase (L-3,4-dihydroxybutan-2-one 4-phosphate-forming) (rxn05040_c0), EC 4.1.99.12
   D-Ribulose5-phosphate -> Formate + H+ + 3-4-dihydroxy-2-butanone4-phosphate  (cytosol)
   Genes: Moth_0917

2. 5-amino-6-(D-ribitylamino)uracil butanedionetransferase (rxn03080_c0), EC 2.5.1.78
   4--1-D-Ribitylamino-5-aminouracil + 3-4-dihydroxy-2-butanone4-phosphate <-> 2 H2O + Phosphate + H+ + 6-7-Dimethyl-8--1-D-ribityllumazine  (cytosol)
   Genes: Moth_0918

3. 6,7-Dimethyl-8-(1-D-ribityl)lumazine:6,7-dimethyl-8-(1-D-ribityl)lumazine 2,3-butanediyltransferase (rxn00048_c0), EC 2.5.1.9
   H+ + 2 6-7-Dimethyl-8--1-D-ribityllumazine -> Riboflavin + 4--1-D-Ribitylamino-5-aminouracil  (cytosol)
   Genes: Moth_0916

4. ATP:riboflavin 5'-phosphotransferase (rxn00392_c0), EC 2.7.1.26
   ATP + Riboflavin <-> ADP + FMN + H+  (cytosol)
   Genes: Moth_1054

5. ATP:FMN adenylyltransferase (rxn00122_c0), EC 2.7.7.2
   ATP + FMN -> PPi + FAD  (cytosol)
   Genes: Moth_1054

6. GTP 7,8-8,9-dihydrolase (diphosphate-forming) (rxn00300_c0), EC 3.5.4.25
   3 H2O + GTP -> PPi + Formate + 3 H+ + 2,5-Diamino-6-(5'-phosphoribosylamino)-4-pyrimidineone  (cytosol)
   Genes: Moth_0917

7. 2,5-Diamino-6-hydroxy-4-(5-phosphoribosylamino)-pyrimidine 2-aminohydrolase (rxn02475_c0), EC 3.5.4.26
   H2O + H+ + 2,5-Diamino-6-(5'-phosphoribosylamino)-4-pyrimidineone -> NH3 + 5-Amino-6--5-phosphoribosylaminouracil  (cytosol)
   Genes: Moth_0915

8. 5-amino-6-(5-phosphoribitylamino)uracil:NADP+ 1'-oxidoreductase (rxn02474_c0), EC 1.1.1.193
   NADP + 5-Amino-6--5-phosphoribitylaminouracil <-> NADPH + H+ + 5-Amino-6--5-phosphoribosylaminouracil  (cytosol)
   Genes: Moth_0915

9. pyrimidine phosphatase (rxn05039_c0), EC 3.1.3.-, 3.1.3.104
   H2O + 5-Amino-6--5-phosphoribitylaminouracil -> Phosphate + 4--1-D-Ribitylamino-5-aminouracil  (cytosol)

Genes: Moth_0917, Moth_1054, Moth_0918, Moth_0916, Moth_0915